Transport Inner Membrane in an organism or community that the file does not name
Subsystem of iECO103_1326 (pascalaldo/bigg_models_data), a genome-scale metabolic model of an organism or community that the file does not name. It holds 5 reactions and 2 genes.

1. Tartrate facilitated transport periplasm
   L-tartrate [periplasm] <=> L-tartrate [cytosol]

2. 4 hydroxyphenylacetate transport in via proton symport periplasm
   4-Hydroxyphenylacetate [periplasm] + H+ [periplasm] => 4-Hydroxyphenylacetate [cytosol] + H+ [cytosol]
   Genes: ECO103_5130

3. Aminoimidazole riboside facilitated transport periplasm
   Aminoimidazole-riboside [periplasm] <=> Aminoimidazole-riboside [cytosol]

4. L cystine uptake via ABC system periplasm, EC 3.6.3.21
   L-Cystine [periplasm] + ATP [cytosol] + H2O [cytosol] => Phosphate [cytosol] + H+ [cytosol] + ADP [cytosol] + L-Cystine [cytosol]

5. Oxaloacetate transport via proton symport 2 H  periplasm
   Oxaloacetate [periplasm] + 2 H+ [periplasm] => 2 H+ [cytosol] + Oxaloacetate [cytosol]
   Genes: ECO103_4256